One carbon pool by folate in Puniceispirillum marinum (strain IMCC1322)
Subsystem of Path2Models BMID000000140445, a genome-scale metabolic model of Puniceispirillum marinum (strain IMCC1322). It holds 27 reactions and 43 genes.
The model assigns no subsystems; reactions are grouped by the KEGG pathway of their KEGG reaction, so a group may be only a fragment of its pathway. Arrows are two-way because the pipeline did not curate directions.

reaction | equation | compartment | EC | gene rule | PMID
5,10-methylenetetrahydrofolate,NADPH:dUMP C-methyltransferase | H(+) + (6R)-5,10-methylenetetrahydrofolate + dUMP + NADPH <-> dTMP + NADP(+) + (6S)-5,6,7,8-tetrahydrofolate | intracellular | 2.1.1.148 | SAR116_0386 or MetaCyc_GI1I_394_MONOMER | -
5,10-Methylenetetrahydrofolate:dUMP C-methyltransferase | (6R)-5,10-methylenetetrahydrofolate + dUMP <-> dTMP + dihydrofolate(2-) | intracellular | 2.1.1.45 | SAR116_0721 or MetaCyc_GI1I_735_MONOMER or MetaCyc_GI1I_2208_MONOMER | -
5,6,7,8-tetrahydrofolate:NAD+ oxidoreductase | H(+) + NADH(2-) + dihydrofolate(2-) <-> (6S)-5,6,7,8-tetrahydrofolate + NAD(+) | intracellular | 1.5.1.3 | SAR116_0720 or SAR116_2444 | -
dihydrofolate:NAD+ oxidoreductase | H(+) + NADH(2-) + folate <-> dihydrofolate(2-) + NAD(+) | intracellular | 1.5.1.3 | SAR116_0720 or SAR116_2444 | -
5,6,7,8-tetrahydrofolate:NADP+ oxidoreductase | H(+) + dihydrofolate(2-) + NADPH <-> NADP(+) + (6S)-5,6,7,8-tetrahydrofolate | intracellular | 1.5.1.3 | SAR116_0720 or SAR116_2444 or MetaCyc_GI1I_2478_MONOMER or MetaCyc_GI1I_427_MONOMER or MetaCyc_GI1I_734_MONOMER | -
dihydrofolate:NADP+ oxidoreductase | H(+) + NADPH + folate <-> dihydrofolate(2-) + NADP(+) | intracellular | 1.5.1.3 | SAR116_0720 or SAR116_2444 | -
5-methyltetrahydrofolate:NADP+ oxidoreductase | H(+) + (6R)-5,10-methylenetetrahydrofolate + NADPH <-> 5-methyltetrahydrofolate(2-) + NADP(+) | intracellular | 1.5.1.20, 1.7.99.5 | SAR116_1082 or SAR116_1084 | -
5-Methyltetrahydrofolate:L-homocysteine S-methyltransferase | L-methionine zwitterion + (6S)-5,6,7,8-tetrahydrofolate <-> homocysteine zwitterion + 5-methyltetrahydrofolate(2-) | intracellular | 2.1.1.13, 2.1.1.14 | SAR116_1081 or SAR116_1889 or SAR116_0051 or MetaCyc_GI1I_1102_MONOMER or MetaCyc_GI1I_1913_MONOMER | -
5-methyltetrahydrofolate:NAD+ oxidoreductase | H(+) + NADH(2-) + (6R)-5,10-methylenetetrahydrofolate <-> 5-methyltetrahydrofolate(2-) + NAD(+) | intracellular | 1.5.1.20 | SAR116_1082 or SAR116_1084 or MetaCyc_GI1I_1097_MONOMER or MetaCyc_GI1I_1099_MONOMER | -
5-methyltetrahydrofolate:ferredoxin oxidoreductase | 2 H(+) + 2 reduced ferredoxin + (6R)-5,10-methylenetetrahydrofolate <-> 2 oxidized ferredoxin + 5-methyltetrahydrofolate(2-) | intracellular | 1.5.7.1 | SAR116_1082 or SAR116_1084 | -
Trimethylsulfonium:tetrahydrofolate N-methyltransferase | H(+) + 5-methyltetrahydrofolate(2-) + dimethyl sulfide <-> trimethylsulfonium + (6S)-5,6,7,8-tetrahydrofolate | intracellular | 2.1.1.19 | - | -
10-Formyltetrahydrofolate:5'-phosphoribosylglycinamide formyltransferase | H(+) + N(2)-formyl-N(1)-(5-phospho-D-ribosyl)glycinamide(2-) + (6S)-5,6,7,8-tetrahydrofolate <-> 10-formyltetrahydrofolate(2-) + N(1)-(5-phospho-D-ribosyl)glycinamide(1-) | intracellular | 2.1.2.2 | SAR116_0627 or SAR116_1095 or SAR116_2113 or MetaCyc_GI1I_640_MONOMER | -
10-Formyltetrahydrofolate:5'-phosphoribosyl-5-amino-4-imidazolecarboxamide formyltransferase | 10-formyltetrahydrofolate(2-) + 5-amino-1-(5-phospho-D-ribosyl)imidazole-4-carboxamide(2-) <-> 5-formamido-1-(5-phospho-D-ribosyl)imidazole-4-carboxamide(2-) + (6S)-5,6,7,8-tetrahydrofolate | intracellular | 2.1.2.3 | SAR116_1095 or SAR116_0627 or SAR116_2113 or MetaCyc_GI1I_1110_MONOMER or MetaCyc_GI1I_1391_MONOMER | -
5,10-Methylenetetrahydrofolate:glycine hydroxymethyltransferase | (6R)-5,10-methylenetetrahydrofolate + H2O + glycine <-> L-serine + (6S)-5,6,7,8-tetrahydrofolate | intracellular | 2.1.2.1 | SAR116_0161 or SAR116_0074 or SAR116_0235 or SAR116_0916 or SAR116_1344 or SAR116_2172 or MetaCyc_GI1I_166_MONOMER | -
S-aminomethyldihydrolipoylprotein:(6S)-tetrahydrofolate aminomethyltransferase (ammonia-forming) | NH4(+) + dihydrolipoylprotein + (6R)-5,10-methylenetetrahydrofolate <-> (6S)-5,6,7,8-tetrahydrofolate + S(8)-aminomethyldihydrolipoylprotein | intracellular | 2.1.2.10 | SAR116_0074 or SAR116_0235 or SAR116_0916 or SAR116_1344 or SAR116_2172 or SAR116_0161 | -
R04326 | H2O + N(1)-(5-phospho-D-ribosyl)glycinamide(1-) + (6R)-5,10-methenyltetrahydrofolate <-> 2 H(+) + N(2)-formyl-N(1)-(5-phospho-D-ribosyl)glycinamide(2-) + (6S)-5,6,7,8-tetrahydrofolate | intracellular | 2.1.2.2 | SAR116_0627 | -
10-Formyltetrahydrofolate:L-methionyl-tRNA N-formyltransferase | (6S)-5,6,7,8-tetrahydrofolate + N-formylmethionyl-tRNA(fMet) <-> 10-formyltetrahydrofolate(2-) + Met-tRNA(Met) | intracellular | 2.1.2.9 | SAR116_1494 | -
5,10-Methenyltetrahydrofolate 5-hydrolase (decyclizing) | H2O + (6R)-5,10-methenyltetrahydrofolate <-> H(+) + 10-formyltetrahydrofolate(2-) | intracellular | 3.5.4.9, 6.3.4.3 | SAR116_1873 or SAR116_2027 or MetaCyc_GI1I_2056_MONOMER | -
Formate:tetrahydrofolate ligase (ADP-forming) | ATP + formate + (6S)-5,6,7,8-tetrahydrofolate <-> 10-formyltetrahydrofolate(2-) + ADP + phosphate | intracellular | 3.5.4.9, 6.3.4.3 | SAR116_2113 or SAR116_0627 or SAR116_1095 or MetaCyc_GI1I_359_MONOMER or MetaCyc_GI1I_413_MONOMER or MetaCyc_GI1I_414_MONOMER or MetaCyc_GI1I_2038_MONOMER or MetaCyc_GI1I_2142_MONOMER | -
10-Formyltetrahydrofolate amidohydrolase | H2O + 10-formyltetrahydrofolate(2-) <-> H(+) + formate + (6S)-5,6,7,8-tetrahydrofolate | intracellular | 3.5.1.10 | - | -
5,6,7,8-tetrahydrofolate:NAD+ oxidoreductase | 2 H(+) + 2 NADH(2-) + folate <-> (6S)-5,6,7,8-tetrahydrofolate + 2 NAD(+) | intracellular | 1.5.1.3 | SAR116_0720 or SAR116_2444 | -
5,10-methylenetetrahydrofolate:NAD+ oxidoreductase | (6R)-5,10-methylenetetrahydrofolate + NAD(+) <-> NADH(2-) + (6R)-5,10-methenyltetrahydrofolate | intracellular | 1.5.1.15, 1.5.1.5 | SAR116_1873 or SAR116_2027 or MetaCyc_GI1I_1897_MONOMER | -
5,10-methylenetetrahydrofolate:NADP+ oxidoreductase | (6R)-5,10-methylenetetrahydrofolate + NADP(+) <-> (6R)-5,10-methenyltetrahydrofolate + NADPH | intracellular | 1.5.1.5 | SAR116_1873 or SAR116_2027 or MetaCyc_GI1I_1897_MONOMER | -
5-Formyltetrahydrofolate cyclo-ligase (ADP-forming) | H(+) + ATP + 5-Formyltetrahydrofolate <-> H(+) + (6R)-5,10-methenyltetrahydrofolate + ADP + phosphate | intracellular | 6.3.3.2 | SAR116_2289 | -
S-Aminomethyldihydrolipoylprotein:(6S)-tetrahydrofolate aminomethyltransferase (ammonia-forming) | H2O + (6R)-5,10-methenyltetrahydrofolate <-> H(+) + 5-Formyltetrahydrofolate | intracellular | 2.1.2.10 | SAR116_0074 or SAR116_0235 or SAR116_0916 or SAR116_1344 or SAR116_2172 | -
5,6,7,8-tetrahydrofolate:NADP+ oxidoreductase | 2 H(+) + 2 NADPH + folate <-> 2 NADP(+) + (6S)-5,6,7,8-tetrahydrofolate | intracellular | 1.5.1.3 | SAR116_0720 or SAR116_2444 | -
5,10-Methylenetetrahydrofolate:D-alanine 2-hydroxymethyltransferase | D-alanine zwitterion + (6R)-5,10-methylenetetrahydrofolate + H2O <-> 2-methylserine zwitterion + (6S)-5,6,7,8-tetrahydrofolate | intracellular | 2.1.2.7 | SAR116_0074 or SAR116_0161 or SAR116_0235 or SAR116_0916 or SAR116_1344 or SAR116_2172 | -